One subsystem of EMBL GEMs Streptococcus uberis 0140J, a genome-scale metabolic model of Streptococcus uberis 0140J: 89 reactions and 39 genes.
The model file names no subsystems; reactions are grouped by the subsystem or pathway that their identifiers have in BiGG, VMH, KEGG or MetaCyc, so a group may be only a fragment of its pathway.

- 2',3'-Cyclic UMP + H2O -> 3'-UMP + H+ in the periplasm. 2',3'-cyclic-nucleotide phosphodiesterase (UMP) (periplasm) (EC 3.1.4.16), encoded by WP_012657791.1.
- 3'-UMP + H2O -> Phosphate + Uridine in the periplasm. 3'-nucleotidase (UMP) (periplasm) (EC 3.1.3.6), encoded by WP_012657791.1.
- 2',3'-Cyclic CMP + H2O -> 3'-cmp + H+ in the periplasm. 2',3'-cyclic-nucleotide phosphodiesterase (CMP) (periplasm) (EC 3.1.4.16), encoded by WP_012657791.1.
- 3'-cmp + H2O -> Cytidine + Phosphate in the periplasm. 3'-nucleotidase (CMP) (periplasm) (EC 3.1.3.6), encoded by WP_012657791.1.
- 2',3'-Cyclic AMP + H2O -> 3'-AMP + H+ in the periplasm. 2',3'-cyclic-nucleotide phosphodiesterase (AMP) (periplasm) (EC 3.1.4.16), encoded by WP_012657791.1.
- 3'-AMP + H2O -> Adenosine + Phosphate in the periplasm. 3'-nucleotidase (AMP) (periplasm) (EC 3.1.3.6), encoded by WP_012657791.1.
- 2',3'-Cyclic GMP + H2O -> 3'-GMP + H+ in the periplasm. 2',3'-cyclic-nucleotide phosphodiesterase (GMP) (periplasm) (EC 3.1.4.16), encoded by WP_012657791.1.
- 3'-GMP + H2O -> Guanosine + Phosphate in the periplasm. 3'-nucleotidase (GMP) (periplasm) (EC 3.1.3.6), encoded by WP_012657791.1.
- AMP + ATP <-> 2 ADP in the cytosol. Adenylate kinase (EC 2.7.4.3), encoded by DQM95_RS00550 [WP_012657650_1].
- ATP + H+ + H2O -> ITP + Ammonium in the cytosol. ATP amine hydrolysis (spontaneous) (EC 3.5.4.18), spontaneous (no gene).
- H2O + ITP -> H+ + IDP + Phosphate in the cytosol. Nucleoside-triphosphatase (ITP) (EC 3.6.1.5), encoded by WP_015911939.1.
- H2O + ITP -> H+ + IMP + Diphosphate in the cytosol. Nucleoside triphosphate pyrophosphorylase (itp) (EC 3.6.1.8), encoded by WP_012657936.1.
- H2O + IMP -> Inosine + Phosphate in the cytosol. 5'-nucleotidase (IMP) (EC 3.1.3.5), encoded by WP_012658780.1.
- H2O + Inosine -> Hypoxanthine + D-Ribose in the cytosol. Inosine hydrolase (EC 3.2.2.8), encoded by WP_012658241.1.
- Hypoxanthine + 5-Phospho-alpha-D-ribose 1-diphosphate -> IMP + Diphosphate in the cytosol. Hypoxanthine phosphoribosyltransferase (Hypoxanthine) (EC 2.4.2.8), encoded by hpt [WP_012657584_1].
- Inosine + Phosphate <-> Hypoxanthine + Alpha-D-Ribose 1-phosphate in the cytosol. Purine-nucleoside phosphorylase (Inosine) (EC 2.4.2.15), encoded by WP_012658542.1 or WP_012658543.1.
- Deoxyinosine + Phosphate <-> 2-Deoxy-D-ribose 1-phosphate + Hypoxanthine in the cytosol. Purine-nucleoside phosphorylase (Deoxyinosine) (EC 2.4.2.4), encoded by WP_012658542.1 or WP_012658543.1.
- Deoxyuridine + Phosphate <-> 2-Deoxy-D-ribose 1-phosphate + Uracil in the cytosol. Deoxyuridine phosphorylase (EC 2.4.2.4), encoded by DQM95_RS05225 [WP_012658452_1] or WP_012658542.1 or WP_012658543.1.
- Deoxyadenosine + Phosphate <-> 2-Deoxy-D-ribose 1-phosphate + Adenine in the cytosol. Purine-nucleoside phosphorylase (Deoxyadenosine) (EC 2.4.2.1), encoded by WP_012658542.1 or WP_012658543.1.
- Deoxyguanosine + Phosphate <-> 2-Deoxy-D-ribose 1-phosphate + Guanine in the cytosol. Purine-nucleoside phosphorylase (Deoxyguanosine) (EC 2.4.2.4), encoded by WP_012658542.1 or WP_012658543.1.
- Phosphate + Thymidine <-> 2-Deoxy-D-ribose 1-phosphate + Thymine in the cytosol. Thymidine phosphorylase (EC 2.4.2.4), encoded by DQM95_RS05225 [WP_012658452_1].
- Guanine + 5-Phospho-alpha-D-ribose 1-diphosphate -> GMP + Diphosphate in the cytosol. Guanine phosphoribosyltransferase (EC 2.4.2.8), encoded by hpt [WP_012657584_1] or DQM95_RS06135 [WP_012658615_1] or purR [WP_015911934_1].
- ATP + GMP <-> ADP + GDP in the cytosol. Guanylate kinase (GMP:ATP) (EC 2.7.4.8), encoded by WP_015911711.1.
- GMP + H2O -> Guanosine + Phosphate in the cytosol. 5'-nucleotidase (GMP) (EC 3.1.3.5), encoded by WP_012657791.1 or WP_012658780.1.
- Guanosine + Phosphate <-> Guanine + Alpha-D-Ribose 1-phosphate in the cytosol. Purine-nucleoside phosphorylase (Guanosine) (EC 2.4.2.15), encoded by WP_012658542.1 or WP_012658543.1.
- Adenosine + Phosphate <-> Adenine + Alpha-D-Ribose 1-phosphate in the cytosol. Purine-nucleoside phosphorylase (Adenosine) (EC 2.4.2.1), encoded by WP_012658542.1 or WP_012658543.1.
- Adenine + 5-Phospho-alpha-D-ribose 1-diphosphate -> AMP + Diphosphate in the cytosol. Adenine phosphoribosyltransferase (EC 2.4.2.8), encoded by DQM95_RS06135 [WP_012658615_1] or purR [WP_015911934_1].
- Phosphate + Xanthosine <-> Alpha-D-Ribose 1-phosphate + Xanthine in the cytosol. Purine-nucleoside phosphorylase (Xanthosine) (EC 2.4.2.1), encoded by WP_012658542.1 or WP_012658543.1.
- Phosphate + Uridine <-> Alpha-D-Ribose 1-phosphate + Uracil in the cytosol. Pyrimidine-nucleoside phosphorylase (uracil) (EC 2.4.2.3), encoded by DQM95_RS05225 [WP_012658452_1].
- 5-Phospho-alpha-D-ribose 1-diphosphate + Uracil -> Diphosphate + UMP in the cytosol. Uracil phosphoribosyltransferase (EC 2.4.2.9), encoded by upp [WP_012657963_1] or pyrR [WP_012658248_1].
- H2O + UMP -> Phosphate + Uridine in the cytosol. 5'-nucleotidase (UMP) (EC 3.1.3.5), encoded by WP_012657791.1 or DQM95_RS03475 [WP_012658116_1] or WP_012658556.1 or WP_012658780.1.
- ATP + Uridine -> ADP + H+ + UMP in the cytosol. Uridine kinase  ATPUridine (EC 2.7.1.48), encoded by udk [WP_012658695_1].
- ATP + UMP <-> ADP + UDP in the cytosol. UMP kinase (EC 2.7.4.4), encoded by pyrH [WP_012658015_1] or cmk [WP_012658227_1].
- GTP + Uridine -> GDP + H+ + UMP in the cytosol. Uridine kinase (GTP:Uridine) (EC 2.7.1.48), encoded by udk [WP_012658695_1].
- H2O + NAD+ + Xanthine -> H+ + NADH + Urate in the cytosol. Xanthine dehydrogenase (EC 1.17.1.4), no gene assigned.
- 5-Phospho-alpha-D-ribose 1-diphosphate + Xanthine -> Diphosphate + Xanthosine 5'-phosphate in the cytosol. Xanthine phosphoribosyltransferase (EC 2.4.2.8), encoded by WP_012658368.1 or purR [WP_015911934_1].
- H2O + Xanthosine 5'-phosphate -> Phosphate + Xanthosine in the cytosol. 5'-nucleotidase (XMP) (EC 3.1.3.5), encoded by WP_012657791.1 or WP_012658780.1.
- H2O + Xanthosine -> D-Ribose + Xanthine in the cytosol. Xanthosine hydrolase (EC 3.2.2.1), encoded by WP_012658241.1.
- Cytosine + H+ + H2O -> Ammonium + Uracil in the cytosol. Cytosine deaminase (EC 3.5.4.1), encoded by tadA [WP_015912000_1].
- ATP + CMP <-> ADP + CDP in the cytosol. Cytidylate kinase (CMP) (EC 2.7.4.25), encoded by cmk [WP_012658227_1].
- ATP + CDP <-> ADP + CTP in the cytosol. Nucleoside-diphosphate kinase (ATP:CDP) (EC 2.7.4.6), encoded by ndk [WP_012658574_1].
- CTP + H2O -> CDP + H+ + Phosphate in the cytosol. Nucleoside-triphosphatase (CTP) (EC 3.6.1.5), encoded by WP_015911939.1.
- CDP + Reduced thioredoxin -> DCDP + H2O + Oxidized thioredoxin in the cytosol. Ribonucleoside-diphosphate reductase (CDP) (EC 1.17.4.1), encoded by trxA [WP_015911865_1] or (WP_012658701.1 and nrdF [WP_012658702_1]).
- ATP + DCMP <-> ADP + DCDP in the cytosol. Cytidylate kinase (dCMP) (EC 2.7.4.25), encoded by cmk [WP_012658227_1].
- ATP + DCDP <-> ADP + DCTP in the cytosol. Nucleoside-diphosphate kinase (ATP:dCDP) (EC 2.7.4.6), encoded by ndk [WP_012658574_1].
- DCTP + H2O -> DCMP + H+ + Diphosphate in the cytosol. Nucleoside triphosphate pyrophosphorylase (dctp) (EC 3.6.1.65), encoded by DQM95_RS06350 [WP_012658660_1] or WP_012658756.1 or WP_015911660.1.
- DCMP + H2O -> Deoxycytidine + Phosphate in the cytosol. 5'-nucleotidase (dCMP) (EC 3.1.3.89), encoded by WP_012657791.1.
- Deoxycytidine + H+ + H2O -> Deoxyuridine + Ammonium in the cytosol. Deoxycytidine deaminase (EC 3.5.4.5), encoded by WP_041817604.1.
- ATP + Deoxyuridine -> ADP + DUMP + H+ in the cytosol. Deoxyuridine kinase (ATP:Deoxyuridine) (EC 2.7.1.21), encoded by WP_012658372.1.
- DUMP + H2O -> Deoxyuridine + Phosphate in the cytosol. 5'-nucleotidase (dUMP) (EC 3.1.3.89), encoded by WP_012657791.1 or DQM95_RS03475 [WP_012658116_1] or WP_012658556.1.
- DUMP + 5,10-Methylenetetrahydrofolate -> 7,8-Dihydrofolate + DTMP in the cytosol. Thymidylate synthase (EC 2.1.1.45), encoded by WP_012658287.1.
- ATP + DTMP <-> ADP + DTDP in the cytosol. DTMP kinase (EC 2.7.4.9), encoded by tmk [WP_012657973_1].
- ATP + DTDP <-> ADP + DTTP in the cytosol. Nucleoside-diphosphate kinase (ATP:dTDP) (EC 2.7.4.6), encoded by ndk [WP_012658574_1].
- DTMP + H2O -> Phosphate + Thymidine in the cytosol. 5'-nucleotidase (dTMP) (EC 3.1.3.89), encoded by WP_012657791.1 or DQM95_RS03475 [WP_012658116_1] or WP_012658556.1.
- ATP + Thymidine -> ADP + DTMP + H+ in the cytosol. Thymidine kinase (ATP:thymidine) (EC 2.7.1.21), encoded by WP_012658372.1.
- ATP + DUMP <-> ADP + DUDP in the cytosol. Uridylate kinase (dUMP) (EC 2.7.4.9), encoded by tmk [WP_012657973_1] or pyrH [WP_012658015_1] or cmk [WP_012658227_1].
- ATP + DUDP <-> ADP + DUTP in the cytosol. Nucleoside-diphosphate kinase (ATP:dUDP) (EC 2.7.4.6), encoded by ndk [WP_012658574_1].
- DUTP + H2O -> DUMP + H+ + Diphosphate in the cytosol. DUTP diphosphatase (EC 3.6.1.23), encoded by WP_015911976.1.
- CTP + H2O -> CMP + H+ + Diphosphate in the cytosol. Nucleoside triphosphate pyrophosphorylase (ctp) (EC 3.6.1.8), encoded by DQM95_RS06350 [WP_012658660_1] or WP_012658756.1 or WP_015911660.1.
- CTP + Reduced thioredoxin -> DCTP + H2O + Oxidized thioredoxin in the cytosol. Ribonucleoside triphosphate reductase  CTP (EC 1.17.4.2), encoded by DQM95_RS05140 [WP_012658436_1] or WP_015912063.1.
- ATP + DAMP <-> ADP + DADP in the cytosol. Deoxyadenylate kinase (EC 2.7.4.3), encoded by DQM95_RS00550 [WP_012657650_1] or WP_012658274.1.
- ATP + DADP <-> ADP + DATP in the cytosol. Nucleoside-diphosphate kinase (ATP:dADP) (EC 2.7.4.6), encoded by ndk [WP_012658574_1].
- DATP + H+ + H2O -> DITP + Ammonium in the cytosol. DATP amine hydrolysis (spontaneous), spontaneous (no gene).
- DITP + H2O -> DIMP + H+ + Diphosphate in the cytosol. Nucleoside triphosphate pyrophosphorylase (ditp) (EC 3.6.1.66), encoded by WP_012657936.1.
- DIMP + H2O -> Deoxyinosine + Phosphate in the cytosol. 5'-nucleotidase (dIMP), no gene assigned.
- GTP + H+ + H2O -> Ammonium + XTP in the cytosol. GTP amine hydrolysis (spontaneous), spontaneous (no gene).
- H2O + XTP -> H+ + Diphosphate + Xanthosine 5'-phosphate in the cytosol. Nucleoside triphosphate pyrophosphorylase (xtp) (EC 3.6.1.66), encoded by WP_012657936.1.
- ATP + GDP <-> ADP + GTP in the cytosol. Nucleoside-diphosphate kinase (ATP:GDP) (EC 2.7.4.6), encoded by ndk [WP_012658574_1].
- ATP + UDP <-> ADP + UTP in the cytosol. Nucleoside-diphosphate kinase (ATP:UDP) (EC 2.7.4.6), encoded by ndk [WP_012658574_1].
- Reduced thioredoxin + UTP -> DUTP + H2O + Oxidized thioredoxin in the cytosol. Ribonucleoside triphosphate reductase  UTP (EC 1.17.4.2), encoded by DQM95_RS05140 [WP_012658436_1] or WP_015912063.1.
- ATP + H+ + Nicotinate D-ribonucleotide <-> Deamino-NAD+ + Diphosphate in the cytosol. Nicotinate-nucleotide adenylyltransferase (EC 2.7.7.18), encoded by WP_012657893.1.
- CMP + H2O -> Cytidine + Phosphate in the cytosol. 5'-nucleotidase (CMP) (EC 3.1.3.91), encoded by WP_012657791.1 or WP_012658780.1.
- Cytidine + H+ + H2O -> Ammonium + Uridine in the cytosol. Cytidine deaminase (EC 3.5.4.5), encoded by WP_041817604.1.
- ATP + Cytidine -> ADP + CMP + H+ in the cytosol. ATP:cytidine 5'-phosphotransferase (EC 2.7.1.48), encoded by udk [WP_012658695_1].
- Cytidine + GTP -> CMP + GDP + H+ in the cytosol. Cytidine kinase (GTP) (EC 2.7.1.48), encoded by udk [WP_012658695_1].
- DAMP + H2O -> Deoxyadenosine + Phosphate in the cytosol. 5'-nucleotidase (dAMP) (EC 3.1.3.89), encoded by WP_012657791.1.
- AMP + H2O -> Adenosine + Phosphate in the cytosol. 5'-nucleotidase (AMP) (EC 3.1.3.5), encoded by WP_012657791.1 or WP_012658780.1.
- Adenosine + ATP -> ADP + AMP + H+ in the cytosol. Adenosine kinase (EC 2.7.1.74), encoded by DQM95_RS01165 [WP_012657696_1].
- GTP + H2O -> GDP + H+ + Phosphate in the cytosol. Nucleoside-triphosphatase (GTP) (EC 3.6.5.6), encoded by WP_015911939.1.
- GTP + H2O -> GMP + H+ + Diphosphate in the cytosol. Nucleoside triphosphate pyrophosphorylase (gtp) (EC 3.6.1.8), encoded by WP_012658756.1.
- ADP + Reduced thioredoxin -> DADP + H2O + Oxidized thioredoxin in the cytosol. Ribonucleoside-diphosphate reductase (ADP) (EC 1.17.4.1), encoded by trxA [WP_015911865_1].
- GDP + Reduced thioredoxin -> DGDP + H2O + Oxidized thioredoxin in the cytosol. Ribonucleoside-diphosphate reductase (GDP) (EC 1.17.4.1), encoded by trxA [WP_015911865_1] or (WP_012658701.1 and nrdF [WP_012658702_1]).
- ATP + DGMP <-> ADP + DGDP in the cytosol. Deoxyguanylate kinase (dGMP:ATP) (EC 2.7.4.8), encoded by WP_015911711.1.
- ATP + DGDP <-> ADP + DGTP in the cytosol. Nucleoside-diphosphate kinase (ATP:dGDP) (EC 2.7.4.6), encoded by ndk [WP_012658574_1].
- DGTP + H2O -> DGMP + H+ + Diphosphate in the cytosol. Nucleoside triphosphate pyrophosphorylase (dgtp) (EC 3.6.1.19), encoded by WP_012658756.1.
- DGMP + H2O -> Deoxyguanosine + Phosphate in the cytosol. 5'-nucleotidase (dGMP) (EC 3.1.3.89), encoded by WP_012657791.1.
- Reduced thioredoxin + UDP -> DUDP + H2O + Oxidized thioredoxin in the cytosol. Ribonucleoside-diphosphate reductase (UDP) (EC 1.17.4.1), encoded by trxA [WP_015911865_1].
- ATP + Reduced thioredoxin -> DATP + H2O + Oxidized thioredoxin in the cytosol. Ribonucleoside triphosphate reductase  ATP (EC 1.17.4.2), encoded by DQM95_RS05140 [WP_012658436_1] or WP_015912063.1.
- GTP + Reduced thioredoxin -> DGTP + H2O + Oxidized thioredoxin in the cytosol. Ribonucleoside triphosphate reductase  GTP (EC 1.17.4.2), encoded by DQM95_RS05140 [WP_012658436_1] or WP_015912063.1.

Genes: WP_012657791.1, DQM95_RS00550, DQM95_RS01165, DQM95_RS06135, purR, tadA, WP_041817604.1, udk, cmk, WP_012658274.1, WP_015911711.1, tmk, WP_012658372.1, DQM95_RS05225, WP_012658542.1, WP_012658543.1, WP_015911976.1, hpt, WP_012658241.1, ndk, WP_012657893.1, DQM95_RS03475, WP_012658556.1, WP_012658780.1, WP_015911939.1, WP_012658756.1, WP_012657936.1, DQM95_RS06350, WP_015911660.1, trxA, WP_012658701.1, nrdF, DQM95_RS05140, WP_015912063.1, WP_012658287.1, pyrH, upp, pyrR, WP_012658368.1

Subsystem: Nucleotide Salvage Pathway